SRR9220660.asm1 (Gibbons-Lab/2021_microbiome_course_data): Pyruvate metabolism
Organism: an organism or community that the file does not name
21 reactions and 43 genes.
The model file names no subsystems; reactions are grouped by the subsystem or pathway that their identifiers have in BiGG, VMH, KEGG or MetaCyc, so a group may be only a fragment of its pathway.

1. AADb
   Acetate + ATP <-> Acetyl-adenylate + Diphosphate  (cytosol)
   Genes: k141_949_90

2. AADa
   Acetyl-adenylate + CoA <-> Acetyl-CoA + AMP  (cytosol)
   Genes: k141_949_90

3. Acetaldehyde dehydrogenase (acetylating), EC 1.2.1.10
   Acetaldehyde + CoA + NAD+ <-> Acetyl-CoA + H+ + NADH  (cytosol)
   Genes: k141_391_156 or k141_670_6 or k141_700_54 or k141_85_20

4. Phosphotransacetylase, EC 2.3.1.8
   Acetyl-CoA + Phosphate <-> Acetyl phosphate + CoA  (cytosol)
   Genes: k141_700_178 or k141_700_46 or k141_700_51

5. Acetate kinase, EC 2.7.2.1, 2.7.2.15
   Acetate + ATP <-> Acetyl phosphate + ADP  (cytosol)
   Genes: k141_670_103 or k141_700_179 or k141_703_241

6. Succinyl-CoA:acetate CoA transferase, EC 2.8.3.18
   Acetate + Succinyl-CoA <-> Acetyl-CoA + Succinate  (cytosol)
   Genes: k141_463_64

7. 2-alpha-Hydroxyethylthiamine diphosphate lipoamide
   Hydroxy ethyl Thiamin diphosphate + Lipoamide <-> S-Acetyldihydrolipoamide + Thiamine diphosphate  (cytosol)
   Genes: k141_761_261

8. Acetyl-CoA synthetase, EC 6.2.1.1
   Acetate + ATP + CoA -> Acetyl-CoA + AMP + Diphosphate  (cytosol)
   Genes: k141_949_90

9. Alcohol dehydrogenase (L-lactaldehyde), EC 1.1.1.21, 1.1.1.6, 1.1.1.78
   L-Lactaldehyde + NAD+ <-> H+ + Methylglyoxal + NADH  (cytosol)
   Genes: k141_301_74 or k141_391_151

10. Aldose reductase (acetol)
   Acetol cytosol + H+ + NADPH -> (S)-Propane-1,2-diol + NADP+  (cytosol)
   Genes: k141_670_7 or k141_85_20

11. (S)-Malate:(acceptor) oxidoreductase, EC 1.1.5.4
   FAD + L-Malate -> FADH2 + Oxaloacetate  (cytosol)
   Genes: k141_689_41

12. Oxaloacetate decarboxylase, EC 1.1.1.38, 1.1.1.40, 4.1.1.3
   H+ + Oxaloacetate -> CO2 + Pyruvate  (cytosol)
   Genes: k141_700_46 or k141_703_242

13. D3AIBT
   D-3-Amino-isobutanoate + Pyruvate <-> 2-Methyl-3-oxopropanoate + L-Alanine  (cytosol)

14. D-lactate dehydrogenase, EC 1.1.1.28
   D-Lactate + NAD+ <-> H+ + NADH + Pyruvate  (cytosol)
   Genes: k141_301_47 or k141_689_116 or k141_93_5

15. Pyruvate formate lyase, EC 2.3.1.54
   CoA + Pyruvate -> Acetyl-CoA + Formate  (cytosol)
   Genes: k141_110_9 or k141_528_1 or k141_580_26 or k141_777_121 or (k141_110_9 and k141_580_25) or (k141_141_2 and k141_777_121) or (k141_580_25 and k141_580_26) or (k141_580_25 and k141_670_102) or (k141_610_22 and k141_610_23) or (k141_610_23 and k141_777_121) or (k141_777_121 and k141_777_122) or (k141_110_9 and k141_580_25 and k141_580_26)

16. Pyruvate flavodoxin oxidoreductase, EC 1.2.7.-, 1.2.7.1
   CoA + Flavodoxin (oxidized) - obsolete + H+ + Pyruvate -> Acetyl-CoA + CO2 + Flavodoxin (reduced) - obsolete  (cytosol)
   Genes: (k141_242_117 and k141_93_8) or (k141_463_90 and k141_93_8)

17. D-Lactaldehyde NAD+ oxidoreductase (glutathione-formylating)
   Reduced glutathione + D-Lactaldehyde + NAD+ <-> H+ + (R)-S-Lactoylglutathione + NADH  (cytosol)
   Genes: k141_391_151

18. L LACD
   2 Ferricytochrome c C42H52FeN8O6S2 + L-Lactate -> 2 Ferrocytochrome c C42H53FeN8O6S2 + Pyruvate  (cytosol)
   Genes: k141_831_60

19. Sodium transport out via ABC system, EC 3.6.3.15, 3.6.3.7
   ATP [cytosol] + H2O [cytosol] + Sodium [cytosol] -> ADP [cytosol] + H+ [cytosol] + Sodium [extracellular space] + Phosphate [cytosol]
   Genes: k141_250_45

20. Alcohol dehydrogenase  reverse rxn  acetaldehyde   ethanol, EC 1.1.1.1, 1.1.1.71
   Acetaldehyde + H+ + NADH <-> Ethanol + NAD+  (cytosol)
   Genes: k141_10_98 or k141_391_151 or k141_391_180 or k141_545_18 or k141_670_230 or k141_831_45 or k141_949_109

21. Alcohol dehydrogenase (ethanol), EC 1.1.1.1, 1.1.1.71
   Ethanol + NAD+ <-> Acetaldehyde + H+ + NADH  (cytosol)
   Genes: k141_391_151 or k141_545_18 or k141_700_56 or k141_831_45 or k141_85_20

Genes: k141_949_90, k141_391_156, k141_670_6, k141_700_54, k141_85_20, k141_670_103, k141_700_179, k141_703_241, k141_761_261, k141_301_74, k141_391_151, k141_10_98, k141_391_180, k141_545_18, k141_670_230, k141_831_45, k141_949_109, k141_700_56, k141_670_7, k141_689_41, k141_301_47, k141_689_116, k141_93_5, k141_831_60, k141_250_45, k141_700_46, k141_703_242, k141_110_9, k141_528_1, k141_580_26, k141_777_121, k141_580_25, k141_141_2, k141_670_102, k141_610_22, k141_610_23, k141_777_122, k141_242_117, k141_93_8, k141_463_90, k141_700_178, k141_700_51, k141_463_64